One subsystem of 122 (SBRG/bigg_models), a genome-scale metabolic model of an organism or community that the file does not name: 26 reactions and 22 genes.

- 5-amino-1-(5-phospho-D-ribosyl)imidazole-4-carboxylate <=> 5-phosphoribosyl-5-carboxyaminoimidazole in the cytosol. Phosphoribosylaminoimidazole carboxylase (mutase rxn) (EC 5.4.99.18), encoded by EC042_0566.
- L-Aspartate + Carbamoyl phosphate => Phosphate + N-Carbamoyl-L-aspartate + H+ in the cytosol. Aspartate carbamoyltransferase (EC 2.1.3.2), encoded by (EC042_4722 and EC042_4723) or EC042_4723.
- H2O + (S)-Dihydroorotate <=> H+ + N-Carbamoyl-L-aspartate in the cytosol. Dihydroorotase (EC 3.5.2.3), encoded by EC042_1129.
- H2O + ATP + UTP + L-Glutamine => Phosphate + ADP + 2 H+ + CTP + L-Glutamate in the cytosol. CTP synthase (glutamine) (EC 6.3.4.2), encoded by EC042_2979.
- (S)-Dihydroorotate + Ubiquinone-8 => Ubiquinol-8 + Orotate in the cytosol. Dihydoorotic acid dehydrogenase (quinone8), encoded by EC042_1029.
- Diphosphate + Orotidine 5'-phosphate <=> 5-Phospho-alpha-D-ribose 1-diphosphate + Orotate in the cytosol. Orotate phosphoribosyltransferase (EC 2.4.2.10), encoded by EC042_3948.
- H2O + 5-Phospho-alpha-D-ribose 1-diphosphate + L-Glutamine => Diphosphate + L-Glutamate + 5-Phospho-beta-D-ribosylamine in the cytosol. Glutamine phosphoribosyldiphosphate amidotransferase (EC 2.4.2.14), encoded by EC042_2553.
- Glycine + ATP + 5-Phospho-beta-D-ribosylamine <=> N1-(5-Phospho-D-ribosyl)glycinamide + Phosphate + ADP + H+ in the cytosol. Phosphoribosylglycinamide synthase (EC 6.3.4.13), encoded by EC042_4372.
- N1-(5-Phospho-D-ribosyl)glycinamide + 10-Formyltetrahydrofolate <=> H+ + N2-Formyl-N1-(5-phospho-D-ribosyl)glycinamide + 5,6,7,8-Tetrahydrofolate in the cytosol. Phosphoribosylglycinamide formyltransferase (EC 2.1.2.2), encoded by EC042_2701.
- H2O + N2-Formyl-N1-(5-phospho-D-ribosyl)glycinamide + ATP + L-Glutamine => Phosphate + H+ + ADP + 2-(Formamido)-N1-(5-phospho-D-ribosyl)acetamidine + L-Glutamate in the cytosol. Phosphoribosylformylglycinamidine synthase (EC 6.3.5.3), encoded by EC042_2761.
- ATP + 2-(Formamido)-N1-(5-phospho-D-ribosyl)acetamidine => Phosphate + 5-amino-1-(5-phospho-D-ribosyl)imidazole + ADP + 2 H+ in the cytosol. Phosphoribosylaminoimidazole synthase (EC 6.3.3.1), encoded by EC042_2700.
- 5-amino-1-(5-phospho-D-ribosyl)imidazole + ATP + Bicarbonate => Phosphate + H+ + ADP + 5-phosphoribosyl-5-carboxyaminoimidazole in the cytosol. Phosphoribosylaminoimidazole carboxylase (EC 6.3.4.18), encoded by EC042_0565.
- 5-Amino-1-(5-Phospho-D-ribosyl)imidazole-4-carboxamide + 10-Formyltetrahydrofolate <=> 5,6,7,8-Tetrahydrofolate + 5-Formamido-1-(5-phospho-D-ribosyl)imidazole-4-carboxamide in the cytosol. Phosphoribosylaminoimidazolecarboxamide formyltransferase (EC 2.1.2.3), encoded by EC042_4373.
- H2O + IMP <=> 5-Formamido-1-(5-phospho-D-ribosyl)imidazole-4-carboxamide in the cytosol. IMP cyclohydrolase (EC 2.1.2.3, 3.5.4.10), encoded by EC042_4373.
- N1-(5-Phospho-D-ribosyl)glycinamide + Formate + ATP => Phosphate + ADP + H+ + N2-Formyl-N1-(5-phospho-D-ribosyl)glycinamide in the cytosol. GAR transformylase-T (EC 2.1.2, 2.1.2.-), encoded by EC042_2016.
- (S)-Dihydroorotate + Menaquinone 8 => Menaquinol 8 + Orotate in the cytosol. Dihydroorotic acid (menaquinone-8), encoded by EC042_1029.
- H+ + Orotidine 5'-phosphate => CO2 + UMP in the cytosol. Orotidine-5'-phosphate decarboxylase (EC 4.1.1.23), encoded by EC042_1406.
- ATP + 5-amino-1-(5-phospho-D-ribosyl)imidazole-4-carboxylate + L-Aspartate => Phosphate + ADP + (S)-2-[5-Amino-1-(5-phospho-D-ribosyl)imidazole-4-carboxamido]succinate + H+ in the cytosol. Phosphoribosylaminoimidazolesuccinocarboxamide synthase (EC 6.3.2.6), encoded by EC042_2677.
- (S)-2-[5-Amino-1-(5-phospho-D-ribosyl)imidazole-4-carboxamido]succinate <=> 5-Amino-1-(5-Phospho-D-ribosyl)imidazole-4-carboxamide + Fumarate in the cytosol. Adenylosuccinate lyase (EC 4.3.2.2), encoded by EC042_1202.
- N6-(1,2-Dicarboxyethyl)-AMP <=> AMP + Fumarate in the cytosol. Adenylsuccinate lyase (EC 4.3.2.2), encoded by EC042_1202.
- (S)-Dihydroorotate + Fumarate => Orotate + Succinate in the cytosol. Fumarate dependent DHORD (EC 1.3.98.1), no gene assigned.
- L-Aspartate + ATP + 5-amino-1-(5-phospho-D-ribosyl)imidazole-4-carboxylate <=> H+ + (S)-2-[5-Amino-1-(5-phospho-D-ribosyl)imidazole-4-carboxamido]succinate + Phosphate + ADP in the cytosol. PRASCS, encoded by EC042_2677.
- L-Aspartate + IMP + GTP => 2 H+ + Phosphate + N6-(1,2-Dicarboxyethyl)-AMP + GDP in the cytosol. Adenylosuccinate synthase (EC 6.3.4.4), encoded by EC042_4650.
- 2 H+ + Nicotinamide adenine dinucleotide phosphate - reduced + GMP => Nicotinamide adenine dinucleotide phosphate + Ammonium + IMP in the cytosol. GMP reductase (EC 1.7.1.7), encoded by EC042_0103.
- H2O + IMP + Nicotinamide adenine dinucleotide => H+ + Xanthosine 5'-phosphate + Nicotinamide adenine dinucleotide - reduced in the cytosol. IMP dehydrogenase (EC 1.1.1.205), encoded by EC042_2709.
- H2O + L-Glutamine + Xanthosine 5'-phosphate + ATP => GMP + Diphosphate + 2 H+ + AMP + L-Glutamate in the cytosol. GMP synthase (EC 6.3.5.2), encoded by EC042_2708.

Subsystem: Purine and Pyrimidine Biosynthesis